Valine, leucine and isoleucine biosynthesis in Xylanibacter ruminicola 23
Subsystem of KBase model GCF_000025925.1, a genome-scale metabolic model of Xylanibacter ruminicola 23. It holds 8 reactions and 6 genes.
The model file names no subsystems; reactions are grouped by the subsystem or pathway that their identifiers have in BiGG, VMH, KEGG or MetaCyc, so a group may be only a fragment of its pathway.

- H2O + Acetyl-CoA + 3-Methyl-2-oxobutanoate => CoA + H+ + 2-Isopropylmalate in the cytosol. acetyl-CoA:3-methyl-2-oxobutanoate C-acetyltransferase (thioester-hydrolysing, carboxymethyl-forming) (EC 2.3.3.13, 4.1.3.12), encoded by PRU_RS03715.
- 2-Isopropylmalate <=> H2O + 2-Isopropylmaleate in the cytosol. 2-Isopropylmalate hydro-lyase (EC 4.2.1.33), encoded by leuD [PRU_RS03725] or leuC [PRU_RS03720] or (leuC [PRU_RS03720] and leuD [PRU_RS03725]).
- 3-Isopropylmalate <=> H2O + 2-Isopropylmaleate in the cytosol. 3-Isopropylmalate hydro-lyase (EC 4.2.1.33), encoded by leuD [PRU_RS03725] or leuC [PRU_RS03720] or (leuC [PRU_RS03720] and leuD [PRU_RS03725]).
- 2-Aceto-2-hydroxybutanoate <=> (R)-3-Hydroxy-3-methyl-2-oxopentanoate in the cytosol. (S)-2-Aceto-2-hydroxybutanoate:NADP+ oxidoreductase (isomerizing) (EC 1.1.1.86, 5.4.99.3), encoded by ilvC [PRU_RS02800].
- NADP + 2,3-Dihydroxy-3-methylvalerate <=> NADPH + H+ + (R)-3-Hydroxy-3-methyl-2-oxopentanoate in the cytosol. (R)-2,3-Dihydroxy-3-methylpentanoate:NADP+ oxidoreductase (isomerizing) (EC 1.1.1.86), encoded by ilvC [PRU_RS02800].
- NAD + 3-Isopropylmalate <=> NADH + H+ + 2-isopropyl-3-oxosuccinate in the cytosol. 3-Isopropylmalate:NAD+ oxidoreductase (EC 1.1.1.85), encoded by leuB [PRU_RS03735].
- 2,3-Dihydroxy-3-methylvalerate => H2O + 3MOP in the cytosol. (R)-2,3-Dihydroxy-3-methylpentanoate hydro-lyase (EC 4.2.1.9), encoded by ilvD [PRU_RS05615].
- NADP + 2,3-Dihydroxy-isovalerate <=> NADPH + H+ + 2-Oxo-3-hydroxyisovalerate in the cytosol. (R)-2,3-Dihydroxy-3-methylbutanoate:NADP+ oxidoreductase (isomerizing) (EC 1.1.1.86), encoded by ilvC [PRU_RS02800].